Path2Models BMID000000142394: Lipoic acid metabolism
Organism: Acinetobacter baumannii D1279779
4 reactions and 3 genes.
The model assigns no subsystems; reactions are grouped by the KEGG pathway of their KEGG reaction, so a group may be only a fragment of its pathway. Arrows are two-way because the pipeline did not curate directions.

1. protein N6-(octanoyl)lysine:sulfur sulfurtransferase (MNXR60506_i), EC 2.8.1.8
   2 5'-deoxyadenosine + 2 L-methionine zwitterion + a [lipoyl-carrier protein] N6-lipoyl-L-lysine <=> 2 S-adenosyl-L-methionine + Protein N6-(octanoyl)lysine + 2 a sulfur acceptor  (intracellular)
   Genes: ABD1_16910 or ABD1_23310

2. octanoyl-[acp]:protein N6-octanoyltransferase (MNXR48828_i), EC 2.3.1.181
   apoprotein + octanoyl-[acyl-carrier protein] <=> Protein N6-(octanoyl)lysine + holo-[acyl-carrier protein]  (intracellular)
   Genes: ABD1_26660

3. lipoyl-[acp]:protein N6-lipoyltransferase (MNXR60508_i), EC 2.3.1.181
   holo-[acyl-carrier protein] + a [lipoyl-carrier protein] N6-lipoyl-L-lysine <=> Lipoyl-[acp] + apoprotein  (intracellular)
   Genes: ABD1_26660

4. octanoyl-[acp]:sulfur sulfurtransferase (MNXR60507_i), EC 2.8.1.8
   2 5'-deoxyadenosine + 2 L-methionine zwitterion + Lipoyl-[acp] <=> 2 S-adenosyl-L-methionine + 2 a sulfur acceptor + octanoyl-[acyl-carrier protein]  (intracellular)
   Genes: ABD1_16910 or ABD1_23310

Genes: ABD1_16910, ABD1_23310, ABD1_26660